Toluene degradation - Alteromonas stellipolaris LMG 21856
KEGG pathway asp00623
Organism: Alteromonas stellipolaris LMG 21856 (Prokaryotes > Bacteria > other Gammaproteobacteria > Alteromonas)
Derived from the reference map by orthology, which does not show that the pathway is active here.
Class: Metabolism > Xenobiotics biodegradation and metabolism

[Reactions]
- 3-Chloro-2-methyldienelactone => 3-Chloro-2-methylmaleylacetate. 3-Chloro-2-methyldienelactone + H2O <=> 3-Chloro-2-methylmaleylacetate (R09220, EC 3.1.1.45). Catalysed by carboxymethylenebutenolidase: AOR13_644.
- 2-Chloro-5-methyl-cis-dienelactone => 2-Chloro-5-methylmaleylacetate. 2-Chloro-5-methyl-cis-dienelactone + H2O <=> 2-Chloro-5-methylmaleylacetate (R09222, EC 3.1.1.45). Catalysed by carboxymethylenebutenolidase: AOR13_644.
